Pathway: Metabolic pathways - Acidimicrobium ferrooxidans (part 6 of 6)
KEGG pathway afo01100
Organism: Acidimicrobium ferrooxidans (Prokaryotes > Bacteria > Actinomycetota > Acidimicrobium)
Derived from the reference map by orthology, which does not show that the pathway is active here.
Only part of this genome's gene assignments is listed here.

[Other genes on the map]
* Afer_1825: cytochrome b/b6 domain protein [K03891; EC 7.1.1.8]
* Afer_0089: penicillin-binding protein A [K05364]
* Afer_0769: penicillin-binding protein 2 [K05515; EC 3.4.16.4]
* Afer_0649: peptidase S11 D-alanyl-D-alanine carboxypeptidase 1 [K07258; EC 3.4.16.4]
* Afer_1257: peptidase S11 D-alanyl-D-alanine carboxypeptidase 1 [K07258; EC 3.4.16.4]

[Modules complete in this genome]
* Valine/isoleucine biosynthesis, pyruvate => valine / 2-oxobutanoate => isoleucine (M00019)
* Cysteine biosynthesis, serine => cysteine (M00021)
* Tryptophan biosynthesis, chorismate => tryptophan (M00023)
* GABA (gamma-Aminobutyrate) shunt (M00027)
* Ornithine biosynthesis, glutamate => ornithine (M00028)
* De novo purine biosynthesis, PRPP + glutamine => IMP (M00048)
* Adenine ribonucleotide biosynthesis, IMP => ADP,ATP (M00049)
* Guanine ribonucleotide biosynthesis, IMP => GDP,GTP (M00050)
* Pyrimidine ribonucleotide biosynthesis, UMP => UDP/UTP,CDP/CTP (M00052)
* Histidine degradation, histidine => N-formiminoglutamate => glutamate (M00045)
* NADH:quinone oxidoreductase, prokaryotes (M00144)
* Succinate dehydrogenase, prokaryotes (M00149)
* Citrate cycle, first carbon oxidation, oxaloacetate => 2-oxoglutarate (M00010)
* Glycolysis, core module involving three-carbon compounds (M00002)
* Gluconeogenesis, oxaloacetate => fructose-6P (M00003)
* Pentose phosphate pathway (Pentose phosphate cycle) (M00004)
* PRPP biosynthesis, ribose-5P => PRPP (M00005)
* Pentose phosphate pathway, oxidative phase, glucose-6P => ribulose-5P (M00006)
* NAD biosynthesis, aspartate => quinolinate => NAD (M00115)
* Pentose phosphate pathway, non-oxidative phase, fructose-6P => ribose-5P (M00007)
* Proline biosynthesis, glutamate => proline (M00015)
* Lysine biosynthesis, succinyl-DAP pathway, aspartate => lysine (M00016)
* Threonine biosynthesis, aspartate => homoserine => threonine (M00018)
* Coenzyme A biosynthesis, pantothenate => CoA (M00120)
* Lycopene biosynthesis, geranylgeranyl-PP => lycopene (M00097)
* Cytochrome bc1 complex respiratory unit (M00151)
* Cytochrome c oxidase, prokaryotes (M00155)
* Glycine cleavage system (M00621)
* F-type ATPase, prokaryotes and chloroplasts (M00157)
* Leucine biosynthesis, 2-oxoisovalerate => 2-oxoisocaproate (M00432)
* Fatty acid biosynthesis, elongation (M00083)
* CAM (Crassulacean acid metabolism), dark (M00168)
* Pyruvate oxidation, pyruvate => acetyl-CoA (M00307)
* Reductive pentose phosphate cycle (Calvin cycle) (M00165)
* Arginine biosynthesis, ornithine => arginine (M00844)
* dTDP-L-Rha biosynthesis, Glc-1P => dTDP-L-Rha (M00793)
* Proline degradation, proline => glutamate (M00970)
* Heme biosynthesis, bacteria, glutamyl-tRNA => coproporphyrin III => heme (M00926)
* UDP-GlcNAc biosynthesis, prokaryotes, Fru-6P => UDP-GlcNAc (M00909)
* Pyridoxal phosphate biosynthesis, R5P + glyceraldehyde-3P + glutamine => pyridoxal-P (M00916)
* UDP-MurNAc biosynthesis, Fru-6P => UDP-MurNAc (M00995)
* GDP-Man biosynthesis, Fru-6P => GDP-Man (M01000)
* GDP-D-Rha biosynthesis, GDP-Man => GDP-D-Rha (M01018)

[Related pathways]
* Glycolysis / Gluconeogenesis; Citrate cycle (TCA cycle); Pentose phosphate pathway; Pentose and glucuronate interconversions; Fructose and mannose metabolism; Galactose metabolism; Fatty acid biosynthesis; Fatty acid degradation; Ubiquinone and other terpenoid-quinone biosynthesis; Oxidative phosphorylation; Arginine biosynthesis; Purine metabolism; Pyrimidine metabolism; Alanine, aspartate and glutamate metabolism; Glycine, serine and threonine metabolism; Monobactam biosynthesis; Cysteine and methionine metabolism; Valine, leucine and isoleucine degradation; Valine, leucine and isoleucine biosynthesis; Lysine biosynthesis; Lysine degradation; Arginine and proline metabolism; Carbapenem biosynthesis; Histidine metabolism; Tyrosine metabolism; Phenylalanine metabolism; Chlorocyclohexane and chlorobenzene degradation; Benzoate degradation; Fluorobenzoate degradation; Tryptophan metabolism; Phenylalanine, tyrosine and tryptophan biosynthesis; Novobiocin biosynthesis; beta-Alanine metabolism; Taurine and hypotaurine metabolism; Selenocompound metabolism; Cyanoamino acid metabolism; D-Amino acid metabolism; Glutathione metabolism; Starch and sucrose metabolism; Amino sugar and nucleotide sugar metabolism; Streptomycin biosynthesis; Polyketide sugar unit biosynthesis; Acarbose and validamycin biosynthesis; O-Antigen nucleotide sugar biosynthesis; Exopolysaccharide biosynthesis; Peptidoglycan biosynthesis; Teichoic acid biosynthesis; Glycerolipid metabolism; Inositol phosphate metabolism; Glycerophospholipid metabolism; alpha-Linolenic acid metabolism; Pyruvate metabolism; Toluene degradation; Aminobenzoate degradation; Glyoxylate and dicarboxylate metabolism; Propanoate metabolism; Styrene degradation; Butanoate metabolism; C5-Branched dibasic acid metabolism; One carbon pool by folate; Methane metabolism; Carbon fixation by Calvin cycle; Other carbon fixation pathways; Thiamine metabolism; Riboflavin metabolism; Vitamin B6 metabolism; Nicotinate and nicotinamide metabolism; Pantothenate and CoA biosynthesis; Biotin metabolism; Lipoic acid metabolism; Folate biosynthesis; Porphyrin metabolism; Terpenoid backbone biosynthesis; Carotenoid biosynthesis; Pinene, camphor and geraniol degradation; Nitrogen metabolism; Sulfur metabolism; Biosynthesis of ansamycins
